Fatty Acid Metabolism in an organism or community that the file does not name
Subsystem of NT5023 (franciscozorrilla/melanie_screen_GEMs), a genome-scale metabolic model of an organism or community that the file does not name. It holds 12 reactions and 1 gene.
The model file names no subsystems; reactions are grouped by the subsystem or pathway that their identifiers have in BiGG, VMH, KEGG or MetaCyc, so a group may be only a fragment of its pathway.

1. FAO10
   ATP + 9 CoA + 7 FAD + 8 H2O + 8 NAD+ + Octadecenoate (n-C18:1) => 9 Acetyl-CoA + AMP + 7 FADH2 + 8 H+ + 8 NADH + Diphosphate  (cytosol)

2. Fatty acid synthase  n C80   lumped reaction, EC 2.3.1.85
   Acetyl-CoA + 8 H+ + 3 Malonyl-CoA + 6 NADPH => 3 CO2 + 4 CoA + 2 H2O + 6 NADP+ + Octanoate (n-C8:0)  (cytosol)
   Genes: LR134354_1_2345

3. Fatty acid synthase  n C100, EC 2.3.1.85
   3 H+ + Malonyl-CoA + 2 NADPH + Octanoate (n-C8:0) => CO2 + CoA + Decanoate (n-C10:0) + H2O + 2 NADP+  (cytosol)
   Genes: LR134354_1_2345

4. Fatty acid synthase  n C120, EC 2.3.1.85
   Decanoate (n-C10:0) + 3 H+ + Malonyl-CoA + 2 NADPH => CO2 + CoA + Dodecanoate (n-C12:0) + H2O + 2 NADP+  (cytosol)
   Genes: LR134354_1_2345

5. Fatty acid synthase  n C140, EC 2.3.1.85
   Dodecanoate (n-C12:0) + 3 H+ + Malonyl-CoA + 2 NADPH => CO2 + CoA + H2O + 2 NADP+ + Tetradecanoate (n-C14:0)  (cytosol)
   Genes: LR134354_1_2345

6. Fatty acid synthase  n C160, EC 2.3.1.85
   3 H+ + Malonyl-CoA + 2 NADPH + Tetradecanoate (n-C14:0) => CO2 + CoA + H2O + Hexadecanoate (n-C16:0) + 2 NADP+  (cytosol)
   Genes: LR134354_1_2345

7. Fatty acid synthase  n C180, EC 2.3.1.85
   3 H+ + Hexadecanoate (n-C16:0) + Malonyl-CoA + 2 NADPH => CO2 + CoA + H2O + 2 NADP+ + Octadecanoate (n-C18:0)  (cytosol)
   Genes: LR134354_1_2345

8. Fatty acid oxidation (octadecanoate)
   ATP + 9 CoA + 8 FAD + 8 H2O + 8 NAD+ + Octadecanoate (n-C18:0) => 9 Acetyl-CoA + AMP + 8 FADH2 + 8 H+ + 8 NADH + Diphosphate  (cytosol)

9. FAS200
   3 H+ + Malonyl-CoA + 2 NADPH + Octadecanoate (n-C18:0) => CO2 + CoA + H2O + 2 NADP+ + Arachidic acid  (cytosol)
   Genes: LR134354_1_2345

10. Fatty acid synthase  n C181
   4 H+ + Hexadecanoate (n-C16:0) + Malonyl-CoA + 3 NADPH + O2 => CO2 + CoA + 3 H2O + 3 NADP+ + Octadecenoate (n-C18:1)  (cytosol)
   Genes: LR134354_1_2345

11. Fatty acid synthase  n C161
   4 H+ + Malonyl-CoA + 3 NADPH + O2 + Tetradecanoate (n-C14:0) => CO2 + CoA + 3 H2O + Hexadecenoate (n-C16:1) + 3 NADP+  (cytosol)
   Genes: LR134354_1_2345

12. FAO11
   ATP + 8 CoA + 6 FAD + 7 H2O + Hexadecenoate (n-C16:1) + 7 NAD+ => 8 Acetyl-CoA + AMP + 6 FADH2 + 7 H+ + 7 NADH + Diphosphate  (cytosol)